Glycerophospholipid metabolism in an organism or community that the file does not name
Subsystem of GCF_964249795.1 (pascalaldo/bigg_models_data), a genome-scale metabolic model of an organism or community that the file does not name. It holds 11 reactions and 9 genes.
The model file names no subsystems; reactions are grouped by the subsystem or pathway that their identifiers have in BiGG, VMH, KEGG or MetaCyc, so a group may be only a fragment of its pathway.

reaction | equation | compartment | EC | gene rule | PMID
Cardiolipin synthase (n-C16:0) | 2 Phosphatidylglycerol (dihexadecanoyl, n-C16:0) <-> Cardiolipin (tetrahexadecanoyl, n-C16:0) + Glycerol | cytosol | - | CLOINNGCF_964249795_19045 | -
CLS | CDP-1,2-dihexadecanoylglycerol + Phosphatidylglycerol (dihexadecanoyl, n-C16:0) <-> Cardiolipin (tetrahexadecanoyl, n-C16:0) + CMP + H+ | cytosol | - | - | -
Diacylglycerol kinase (n-C16:0) | 1,2-Diacyl-sn-glycerol (dihexadecanoyl, n-C16:0) + ATP -> ADP + H+ + 1,2-dihexadecanoyl-sn-glycerol 3-phosphate | cytosol | 2.7.1.107 | CLOINNGCF_964249795_03670 | -
CDP-diacylglycerol synthetase (n-C16:0) | CTP + H+ + 1,2-dihexadecanoyl-sn-glycerol 3-phosphate -> CDP-1,2-dihexadecanoylglycerol + Diphosphate | cytosol | 2.7.7.41 | CLOINNGCF_964249795_02915 or CLOINNGCF_964249795_16110 | -
Phosphatidylglycerol synthase (n-C16:0) | CDP-1,2-dihexadecanoylglycerol + Glycerol 3-phosphate -> CMP + H+ + Phosphatidylglycerophosphate (dihexadecanoyl, n-C16:0) | cytosol | 2.7.8.5 | CLOINNGCF_964249795_05840 | -
Glycerol 3 phosphate dehydrogenase  NAD | Dihydroxyacetone phosphate + H+ + NADH <-> Glycerol 3-phosphate + NAD+ | cytosol | 1.1.1.8, 1.1.1.94 | CLOINNGCF_964249795_03525 or CLOINNGCF_964249795_15850 or CLOINNGCF_964249795_18575 | -
Phosphatidylglycerol phosphate phosphatase (periplasm, n-C16:0) | H2O + Phosphatidylglycerophosphate (dihexadecanoyl, n-C16:0) -> Phosphatidylglycerol (dihexadecanoyl, n-C16:0) + Phosphate | periplasm | 3.1.3.27 | - | -
Cardiolipin synthase (periplasmic, n-C16:0) | 2 Phosphatidylglycerol (dihexadecanoyl, n-C16:0) <-> Cardiolipin (tetrahexadecanoyl, n-C16:0) + Glycerol | periplasm | - | - | -
Cardiolipin hydrolase (periplasm, n-C16:0) | Cardiolipin (tetrahexadecanoyl, n-C16:0) + H2O -> H+ + 1,2-dihexadecanoyl-sn-glycerol 3-phosphate + Phosphatidylglycerol (dihexadecanoyl, n-C16:0) | periplasm | - | - | -
Phosphatidate phosphatase (periplasmic, n-C16:0) | H2O + 1,2-dihexadecanoyl-sn-glycerol 3-phosphate -> 1,2-Diacyl-sn-glycerol (dihexadecanoyl, n-C16:0) + Phosphate | periplasm | 3.1.3.4 | - | -
Sulfite reductase | 5 H+ + 3 NADH + Sulfite -> 3 H2O + Hydrogen sulfide + 3 NAD+ | cytosol | - | CLOINNGCF_964249795_08360 | -

Genes: CLOINNGCF_964249795_19045, CLOINNGCF_964249795_03670, CLOINNGCF_964249795_02915, CLOINNGCF_964249795_16110, CLOINNGCF_964249795_03525, CLOINNGCF_964249795_15850, CLOINNGCF_964249795_18575, CLOINNGCF_964249795_05840, CLOINNGCF_964249795_08360